Nicotinate and nicotinamide metabolism in Enterococcus faecalis DENG1
Subsystem of 1287066.3 (emmamglass/Bacterial_Pathogens_GENRE_Database), a genome-scale metabolic model of Enterococcus faecalis DENG1. It holds 16 reactions and 21 genes.
The model file names no subsystems; reactions are grouped by the subsystem or pathway that their identifiers have in BiGG, VMH, KEGG or MetaCyc, so a group may be only a fragment of its pathway.
Identifiers like saga:M5M_19155 are KEGG genes, often of other species, which seem to stand in for this genome's matching genes.

1. Quinolinate Synthase (rxn20661_c), EC 2.5.1.72
   Iminoaspartate + Glycerone-phosphate → Quinolinate + 2 H2O + Phosphate + H+  (cytosol)
   Genes: saga:M5M_19155

2. Rxnbwi-19.X (rxn38696_c), EC 2.7.1.23
   ATP + NAD ⇌ NADP + ADP + H+  (cytosol)
   Genes: efa:EF2670

3. NAD diphosphatase (rxn38181_c), EC 3.6.1.22, 3.6.1.9
   H2O + NAD → AMP + 2 H+ + Nicotinamide ribonucleotide  (cytosol)
   Genes: mme:Marme_0654

4. Nicotinamide ribonucleotide phosphohydrolase (rxn30860_c), EC 3.1.3.5
   Nicotinamide ribonucleotide + H2O ⇌ Phosphate + N-Ribosylnicotinamide  (cytosol)
   Genes: pbd:PBOR_07540 or pste:PSTEL_07250 or gwc:GWCH70_2912 or bana:BARAN1_0251

5. N-ribosylnicotinamide ribohydrolase (rxn15165_c), EC 3.2.2.-, 3.2.2.1
   N-Ribosylnicotinamide + H2O → Nicotinamide + beta-D-Ribofuranose + H+  (cytosol)
   Genes: efl:EF62_2755 or ppe:PEPE_0161

6. N-Ribosylnicotinamide:orthophosphate ribosyltransferase (rxn01646_c), EC 2.4.2.1
   Phosphate + N-Ribosylnicotinamide ⇌ H+ + Nicotinamide + Ribose 1-phosphate  (cytosol)
   Genes: efl:EF62_0561 or efa:EF0186

7. Nicotinamidase (rxn38280_c), EC 3.5.1.19, 3.5.1.4
   H2O + Nicotinamide ⇌ NH3 + Niacin  (cytosol)
   Genes: phy:AJ81_03010 or tep:TepRe1_1603

8. Nicotinate D-ribonucleoside:orthophosphate ribosyltransferase (rxn01647_c), EC 2.4.2.1
   Nicotinate D-ribonucleoside + Phosphate ⇌ Niacin + H+ + Ribose 1-phosphate  (cytosol)
   Genes: efl:EF62_0561 or efa:EF0186

9. Nicotinate Phosphoribosyltransferase (rxn31946_c), EC 2.4.2.11
   PPi + Nicotinate ribonucleotide ⇌ PRPP + Niacin  (cytosol)
   Genes: aaxa:NCTC10138_01451 or efa:EF2626

10. ATP:N-ribosylnicotinamide 5'-phosphotransferase (rxn01671_c), EC 2.7.1.22
   ATP + N-Ribosylnicotinamide ⇌ ADP + H+ + Nicotinamide ribonucleotide  (cytosol)
   Genes: smf:Smon_0517

11. Atp:Nicotinamide-Nucleotide Adenylyltransferase, Nucleus (rxn35311_c), EC 2.7.7.1, 2.7.7.18
   ATP + Nicotinamide ribonucleotide ⇌ NAD + PPi  (cytosol)
   Genes: smf:Smon_0517 or cpro:CPRO_05830 or mul:MUL_3692 or efa:EF2871

12. Nicotinamide-D-ribonucleotide amidohydrolase (rxn01669_c), EC 3.5.1.42
   H2O + Nicotinamide ribonucleotide ⇌ NH3 + Nicotinate ribonucleotide  (cytosol)
   Genes: efl:EF62_0243

13. Nicotinate D-ribonucleotide phosphohydrolase (rxn02400_c), EC 3.1.3.5
   Nicotinate ribonucleotide + H2O → Nicotinate D-ribonucleoside + Phosphate  (cytosol)
   Genes: pbd:PBOR_07540 or pste:PSTEL_07250 or gwc:GWCH70_2912 or bana:BARAN1_0251

14. Atp:Nicotinamide-Nucleotide Adenylyltransferase, Nucleus (rxn35310_c), EC 2.7.7.1, 2.7.7.18
   ATP + Nicotinate ribonucleotide → Deamido-NAD + PPi  (cytosol)
   Genes: smf:Smon_0517 or cpro:CPRO_05830 or mul:MUL_3692 or efa:EF2871

15. Nad(+) Synthetase (rxn32216_c), EC 6.3.1.5, 6.3.5.1
   ATP + NH3 + Deamido-NAD → NAD + PPi + AMP + 2 H+  (cytosol)
   Genes: efa:EF2625

16. Deamino-NAD+ nucleotidohydrolase (rxn02154_c), EC 3.6.1.22, 3.6.1.9
   H2O + Deamido-NAD ⇌ AMP + 2 H+ + Nicotinate ribonucleotide  (cytosol)
   Genes: mme:Marme_0654

Genes: efl:EF62_2755, ppe:PEPE_0161, pbd:PBOR_07540, pste:PSTEL_07250, gwc:GWCH70_2912, bana:BARAN1_0251, smf:Smon_0517, cpro:CPRO_05830, mul:MUL_3692, efa:EF2871, efl:EF62_0561, efa:EF0186, saga:M5M_19155, efa:EF2670, efa:EF2625, aaxa:NCTC10138_01451, efa:EF2626, phy:AJ81_03010, tep:TepRe1_1603, efl:EF62_0243, mme:Marme_0654